One subsystem of SRR9220282.asm1 (Gibbons-Lab/2021_microbiome_course_data), a genome-scale metabolic model of an organism or community that the file does not name: 4 reactions and 3 genes.
The model file names no subsystems; reactions are grouped by the subsystem or pathway that their identifiers have in BiGG, VMH, KEGG or MetaCyc, so a group may be only a fragment of its pathway.

- Deamino-NAD+ + H2O => AMP + 2 H+ + Nicotinate D-ribonucleotide in the cytosol. Deamino-NAD+ nucleotidohydrolase (EC 3.6.1.22, 3.6.1.9), encoded by k141_85_54. KEGG R03004; MetaNetX MNXR97624.
- ATP + Deamino-NAD+ + L-Glutamine + H2O => AMP + L-Glutamate + H+ + NAD+ + Diphosphate in the cytosol. Nicotinate-mononucleotide adenylyltransferase (EC 6.3.5.1), encoded by k141_18_52. Rhea 24384, 24385; KEGG R00257; MetaNetX MNXR97678.
- Phosphate + N Ribosylnicotinamide <=> H+ + Nicotinamide + Alpha-D-Ribose 1-phosphate in the cytosol. Purine nucleoside phosphorylase (EC 2.4.2.1), encoded by k141_54_61. KEGG R02294; MetaNetX MNXR103048.
- H+ + Nicotinate + Alpha-D-Ribose 1-phosphate => Nicotinate D-ribonucleoside + Phosphate in the cytosol. Nucleotide phosphatase (EC 2.4.2.1), encoded by k141_54_61. KEGG R02295; MetaNetX MNXR102011.

Genes: k141_85_54, k141_18_52, k141_54_61

Subsystem: NAD Metabolism